One carbon pool by folate - Acinetobacter baumannii AB031
KEGG pathway abaa00670
Organism: Acinetobacter baumannii AB031 (Prokaryotes > Bacteria > other Gammaproteobacteria > Acinetobacter)
Projected from a reference pathway through KEGG orthologs, so not all of it need apply to this organism.
Class: Metabolism > Metabolism of cofactors and vitamins

Betaine biosynthesis, choline => betaine (module M00555, complete in this genome)
Step 1: Choline => Betaine aldehyde. Choline + Acceptor <=> Betaine aldehyde + Reduced acceptor (R01025, EC 1.1.99.1). Catalysed by choline dehydrogenase: IX88_06640.
Step 2: Betaine aldehyde => Betaine. Betaine aldehyde + NAD+ + H2O <=> Betaine + NADH + 2 H+ (R02565, EC 1.2.1.8). Catalysed by betaine-aldehyde dehydrogenase: IX88_06645, IX88_07700. Alternatively: Betaine aldehyde + NADP+ + H2O <=> Betaine + NADPH + 2 H+ (R02566, EC 1.2.1.8). Catalysed by betaine-aldehyde dehydrogenase: IX88_06645, IX88_07700.

C1-unit interconversion, prokaryotes (module M00140, partly present)
Step 1: Tetrahydrofolate <=> 5,10-Methylenetetrahydrofolate. 5,10-Methylenetetrahydrofolate + Glycine + H2O <=> Tetrahydrofolate + L-Serine (R00945, EC 2.1.2.1). Catalysed by glycine hydroxymethyltransferase: glyA (IX88_14520).
Step 2: 5,10-Methylenetetrahydrofolate <=> 5,10-Methenyltetrahydrofolate. 5,10-Methylenetetrahydrofolate + NADP+ <=> 5,10-Methenyltetrahydrofolate + NADPH (R01220, EC 1.5.1.5). Catalysed by methylenetetrahydrofolate dehydrogenase (NADP+) / methenyltetrahydrofolate cyclohydrolase: IX88_16530.
Step 3: 5,10-Methenyltetrahydrofolate <=> 10-Formyltetrahydrofolate. 5,10-Methenyltetrahydrofolate + H2O <=> 10-Formyltetrahydrofolate + H+ (R01655, EC 3.5.4.9). Catalysed by methylenetetrahydrofolate dehydrogenase (NADP+) / methenyltetrahydrofolate cyclohydrolase: IX88_16530.
Step 4: 10-Formyltetrahydrofolate <=> Tetrahydrofolate. Reaction R00943. No gene is listed for this step.

Methionine degradation (module M00035, partly present)
Step 1: L-Methionine => S-Adenosyl-L-methionine. Orthophosphate + Diphosphate + S-Adenosyl-L-methionine <=> ATP + L-Methionine + H2O (R00177, EC 2.5.1.6). Catalysed by S-adenosylmethionine synthetase: IX88_09605.
Step 2: S-Adenosyl-L-methionine => S-Adenosyl-L-homocysteine. Reaction R04858. No gene is listed for this step.
Step 3: S-Adenosyl-L-homocysteine => L-Homocysteine. S-Adenosyl-L-homocysteine + H2O <=> Adenosine + L-Homocysteine (R00192, EC 3.13.2.1). Catalysed by adenosylhomocysteinase: IX88_14665.
Step 4: L-Serine + L-Homocysteine => L-Cystathionine. Reaction R01290. No gene is listed for this step.

Further reactions
* 5-Methyltetrahydrofolate <=> Tetrahydrofolate. 5-Methyltetrahydrofolate + L-Homocysteine <=> Tetrahydrofolate + L-Methionine (R00946, EC 2.1.1.13). Catalysed by 5-methyltetrahydrofolate--homocysteine methyltransferase: IX88_06870.
* 5,10-Methylenetetrahydrofolate <=> Dihydrofolate. dUMP + 5,10-Methylenetetrahydrofolate <=> Dihydrofolate + dTMP (R02101, EC 2.1.1.45). Catalysed by thymidylate synthase: IX88_04590.
* Dihydrofolate <=> Tetrahydrofolate. Tetrahydrofolate + NAD+ <=> Dihydrofolate + NADH + H+ (R00936, EC 1.5.1.3). Catalysed by dihydrofolate reductase: IX88_04585.
* Dihydrofolate <=> Tetrahydrofolate. Tetrahydrofolate + NADP+ <=> Dihydrofolate + NADPH + H+ (R00939, EC 1.5.1.3). Catalysed by dihydrofolate reductase: IX88_04585.
* 5,10-Methylenetetrahydrofolate => 5-Methyltetrahydrofolate. 5-Methyltetrahydrofolate + NAD+ <=> 5,10-Methylenetetrahydrofolate + NADH + H+ (R07168, EC 1.5.1.54). Catalysed by methylenetetrahydrofolate reductase (NADH): IX88_11070, IX88_14670.
* Folinic acid => 5,10-Methenyltetrahydrofolate. ATP + Folinic acid + H+ <=> ADP + Orthophosphate + 5,10-Methenyltetrahydrofolate (R02301, EC 6.3.3.2). Catalysed by 5-formyltetrahydrofolate cyclo-ligase: IX88_07200.
* 5,10-Methenyltetrahydrofolate => Tetrahydrofolate. 5'-Phosphoribosylglycinamide + 5,10-Methenyltetrahydrofolate + H2O <=> 5'-Phosphoribosyl-N-formylglycinamide + Tetrahydrofolate (R04326, EC 2.1.2.2). Catalysed by phosphoribosylglycinamide formyltransferase 1: IX88_16060.
* 10-Formyltetrahydrofolate => Tetrahydrofolate. 10-Formyltetrahydrofolate + H2O <=> Formate + Tetrahydrofolate (R00944, EC 3.5.1.10). Catalysed by formyltetrahydrofolate deformylase: IX88_04555.
* 10-Formyltetrahydrofolate <=> Tetrahydrofolate. 10-Formyltetrahydrofolate + 5'-Phosphoribosylglycinamide <=> Tetrahydrofolate + 5'-Phosphoribosyl-N-formylglycinamide (R04325, EC 2.1.2.2). Catalysed by phosphoribosylglycinamide formyltransferase 1: IX88_16060.
* 10-Formyltetrahydrofolate <=> Tetrahydrofolate. 10-Formyltetrahydrofolate + 1-(5'-Phosphoribosyl)-5-amino-4-imidazolecarboxamide <=> Tetrahydrofolate + 1-(5'-Phosphoribosyl)-5-formamido-4-imidazolecarboxamide (R04560, EC 2.1.2.3). Catalysed by phosphoribosylaminoimidazolecarboxamide formyltransferase / IMP cyclohydrolase: purH (IX88_13485).
* Folate => Tetrahydrofolate. Tetrahydrofolate + 2 NAD+ <=> Folate + 2 NADH + 2 H+ (R00937, EC 1.5.1.3). Catalysed by dihydrofolate reductase: IX88_04585.
* Folate => Tetrahydrofolate. Tetrahydrofolate + 2 NADP+ <=> Folate + 2 NADPH + 2 H+ (R00940, EC 1.5.1.3). Catalysed by dihydrofolate reductase: IX88_04585.
* Folate <=> Dihydrofolate. Dihydrofolate + NAD+ <=> Folate + NADH + H+ (R02235, EC 1.5.1.3). Catalysed by dihydrofolate reductase: IX88_04585.
* Folate <=> Dihydrofolate. Dihydrofolate + NADP+ <=> Folate + NADPH + H+ (R02236, EC 1.5.1.3). Catalysed by dihydrofolate reductase: IX88_04585.

Other genes on the map
* IX88_10470: dihydrolipoamide dehydrogenase [K00382; EC 1.8.1.4]
* IX88_16685: dihydrolipoamide dehydrogenase [K00382; EC 1.8.1.4]
* IX88_17845: dihydrolipoamide dehydrogenase [K00382; EC 1.8.1.4]
* IX88_09675: glycine cleavage system protein H [K02437]

Modules complete in this genome
* Tetrahydrofolate biosynthesis, GTP => THF (M00126)
* Betaine biosynthesis, choline => betaine (M00555)
